Glycerophospholipid metabolism in Lacticaseibacillus rhamnosus
Subsystem of Lactobacillus rhamnosus strain 988_LRHA (Tjmoutinho/Lactobacillus), a genome-scale metabolic model of Lacticaseibacillus rhamnosus. It holds 10 reactions and 9 genes.
The model file names no subsystems; reactions are grouped by the subsystem or pathway that their identifiers have in BiGG, VMH, KEGG or MetaCyc, so a group may be only a fragment of its pathway.

1. sn-Glycero-3-phosphocholine glycerophosphohydrolase (rxn00758_c), EC 3.1.4.2, 3.1.4.46
   H2O + Glycerophosphocholine → H+ + Glycerol-3-phosphate + Choline  (cytosol)
   Genes: 47715__SBML_DOTtSBML_DOT__peg_._1114 or 47715__SBML_DOTtSBML_DOT__peg_._2152 or 47715__SBML_DOTtSBML_DOT__peg_._2477

2. sn-Glycerol-3-phosphate:NADP+ 2-oxidoreductase (rxn00612_c), EC 1.1.1.94
   NADP + Glycerol-3-phosphate ⇌ NADPH + H+ + Glycerone-phosphate  (cytosol)
   Genes: 47715__SBML_DOTtSBML_DOT__peg_._1505 or 47715__SBML_DOTtSBML_DOT__peg_._1505

3. sn-Glycerol-3-phosphate:NAD+ 2-oxidoreductase (rxn00611_c), EC 1.1.1.8, 1.1.1.94
   NAD + Glycerol-3-phosphate ⇌ NADH + H+ + Glycerone-phosphate  (cytosol)
   Genes: 47715__SBML_DOTtSBML_DOT__peg_._1505 or 47715__SBML_DOTtSBML_DOT__peg_._1505

4. Acyl-CoA:glycerone-phosphate O-acyltransferase (rxn05919_c), EC 2.3.1.42
   Glycerone-phosphate + Acyl-CoA ⇌ CoA + Acylglycerone phosphate  (cytosol)
   Genes: 47715__SBML_DOTtSBML_DOT__peg_._357

5. sn-Glycerol-3-phosphate:(acceptor) 2-oxidoreductase (rxn00616_c), EC 1.1.5.3, 1.1.99.5
   FAD + H+ + Glycerol-3-phosphate ⇌ Glycerone-phosphate + FADH2  (cytosol)
   Genes: 47715__SBML_DOTtSBML_DOT__peg_._2830

6. sn-Glycero-3-phosphoethanolamine glycerophosphohydrolase (rxn01073_c), EC 3.1.4.2, 3.1.4.46
   H2O + Glycerophosphoethanolamine ⇌ H+ + Glycerol-3-phosphate + Aminoethanol  (cytosol)
   Genes: 47715__SBML_DOTtSBML_DOT__peg_._1114 or 47715__SBML_DOTtSBML_DOT__peg_._2152 or 47715__SBML_DOTtSBML_DOT__peg_._2477

7. CTP:sn-glycerol-3-phosphate cytidylyltransferase (rxn00621_c), EC 2.7.7.39
   CTP + Glycerol-3-phosphate → PPi + CDPglycerol  (cytosol)

8. ethanolamine ammonia-lyase (acetaldehyde-forming) (rxn00539_c), EC 4.3.1.7
   Aminoethanol ⇌ NH3 + Acetaldehyde  (cytosol)
   Genes: 47715__SBML_DOTtSBML_DOT__peg_._873

9. ATP:choline phosphotransferase (rxn00751_c), EC 2.7.1.32
   ATP + Choline ⇌ ADP + H+ + Phosphocholine  (cytosol)
   Genes: 47715__SBML_DOTtSBML_DOT__peg_._722

10. CTP:ethanolamine-phosphate cytidylyltransferase (rxn01479_c), EC 2.7.7.14
   CTP + Phosphoethanolamine ⇌ PPi + CDPethanolamine  (cytosol)
   Genes: 47715__SBML_DOTtSBML_DOT__peg_._1681